Glycine, serine and threonine metabolism in Treponema denticola ATCC 35405
Subsystem of KBase model GCF_000008185.1, a genome-scale metabolic model of Treponema denticola ATCC 35405. It holds 16 reactions and 15 genes.
The model file names no subsystems; reactions are grouped by the subsystem or pathway that their identifiers have in BiGG, VMH, KEGG or MetaCyc, so a group may be only a fragment of its pathway.

- H2O + NAD + Betaine aldehyde → NADH + 2 H+ + BET in the cytosol. p-cumic alcohol:NAD+ oxidoreductase (EC 1.2.1.8), encoded by TDE_RS00410.
- ATP + Glycerate ⇌ ADP + H+ + 3-Phosphoglycerate in the cytosol. ATP:(R)-glycerate 3-phosphotransferase (EC 2.7.1.31), encoded by TDE_RS01000.
- H2O + NADP + Betaine aldehyde → NADPH + 2 H+ + BET in the cytosol. p-Cumic alcohol:NADP+ oxidoreductase (EC 1.2.1.8), encoded by TDE_RS00410.
- H2O + phosphoserine → Phosphate + L-Serine in the cytosol. O-phospho-L-serine phosphohydrolase (EC 3.1.3.3), encoded by TDE_RS09380.
- L-Serine ⇌ NH3 + Pyruvate in the cytosol. L-serine ammonia-lyase (EC 4.2.1.13, 4.3.1.17, 4.3.1.19), encoded by sdaAB and sdaAA.
- H2O + Glycine + 5-10-Methylenetetrahydrofolate ⇌ L-Serine + Tetrahydrofolate in the cytosol. 5,10-Methylenetetrahydrofolate:glycine hydroxymethyltransferase (EC 2.1.2.1), encoded by TDE_RS12565.
- Tetrahydrofolate + S-Aminomethyldihydrolipoylprotein → NH3 + 5-10-Methylenetetrahydrofolate + Dihydrolipolprotein in the cytosol. S-aminomethyldihydrolipoylprotein:(6S)-tetrahydrofolate aminomethyltransferase (ammonia-forming) (EC 2.1.2.10), encoded by gcvH and gcvT.
- NAD + Dihydrolipolprotein ⇌ NADH + H+ + Lipoylprotein in the cytosol. dihydrolipoylprotein:NAD+ oxidoreductase (EC 1.8.1.4), encoded by lpdA or gcvH or (gcvPA and gcvPB and gcvH).
- Glycine + H+ + Lipoylprotein → CO2 + S-Aminomethyldihydrolipoylprotein in the cytosol. glycine:lipoylprotein oxidoreductase (decarboxylating and acceptor-aminomethylating) (EC 1.4.4.2), encoded by gcvPB or gcvPA.
- H2O + O-Phospho-L-homoserine → Phosphate + L-Threonine in the cytosol. O-phospho-L-homoserine phosphate-lyase (adding water;L-threonine-forming) (EC 4.2.3.1, 4.2.99.2), encoded by TDE_RS12605 and TDE_RS10370.
- NAD + L-Threonine ⇌ NADH + H+ + L-2-Amino-acetoacetate in the cytosol. L-Threonine:NAD+ oxidoreductase (EC 1.1.1.103), encoded by TDE_RS11330.
- L-Threonine ⇌ Glycine + Acetaldehyde in the cytosol. L-threonine acetaldehyde-lyase (glycine-forming) (EC 4.1.2.5), encoded by TDE_RS00030.
- Glycine + H+ + Succinyl-CoA → CoA + CO2 + 5-Aminolevulinate in the cytosol. Succinyl-CoA:glycine C-succinyl-transferase(decarboxylating) (EC 2.3.1.37), no gene assigned.
- L-Threonine → NH3 + 2-Oxobutyrate in the cytosol. L-threonine ammonia-lyase (2-oxobutanoate-forming) (EC 4.3.1.19), no gene assigned.
- ATP + L-Aspartate → ADP + 4-Phospho-L-aspartate in the cytosol. ATP:L-aspartate 4-phosphotransferase (EC 2.7.2.4), no gene assigned.
- NADPH + H+ + 4-Phospho-L-aspartate → NADP + Phosphate + L-Aspartate4-semialdehyde in the cytosol. L-Aspartate-4-semialdehyde:NADP+ oxidoreductase (phosphorylating) (EC 1.2.1.11), no gene assigned.

Genes: TDE_RS00410, sdaAB, sdaAA, lpdA, gcvH, gcvPA, gcvPB, TDE_RS01000, TDE_RS12565, TDE_RS09380, TDE_RS12605, TDE_RS10370, gcvT, TDE_RS11330, TDE_RS00030